gamma-hexachlorocyclohexane degradation in an organism or community that the file does not name
Subsystem of GCA_001077535.2 (dienerlab/2026_strain_course), a genome-scale metabolic model of an organism or community that the file does not name. It holds 3 reactions and 1 gene.

- H+ + NADH + Maleylacetate -> NAD + 3-Oxoadipate in the cytosol. 3-oxoadipate:NAD+ oxidoreductase (EC 1.3.1.32), encoded by CP011968_1_621. KEGG R02988; MetaNetX MNXR107871.
- H+ + NADPH + Maleylacetate -> NADP + 3-Oxoadipate in the cytosol. 3-oxoadipate:NADP+ oxidoreductase (EC 1.3.1.32), encoded by CP011968_1_621. KEGG R02989; MetaNetX MNXR107872.
- H+ + NADH + 5-Methylmaleylacetate -> NAD + 2-Methyl-3-oxoadipate in the cytosol. maleylacetate reductase (EC 1.3.1.32), encoded by CP011968_1_621.